pyrimidine deoxyribonucleotide phosphorylation in an organism or community that the file does not name
Subsystem of SRR22360819_bin.20 (ParkinsonLab/Chicken_microbiome), a genome-scale metabolic model of an organism or community that the file does not name. It holds 13 reactions and 3 genes.

reaction | equation | compartment | EC | gene rule | PMID
ATP:2'-deoxy-5-hydroxymethylcytidine-5'-diphosphate phosphotransferase | ATP + 2'-Deoxy-5-hydroxymethylcytidine-5'-diphosphate <-> ADP + 2'-Deoxy-5-hydroxymethylcytidine-5'-triphosphate | cytosol | 2.7.4.6 | k141_40544_1358_1996 | -
ATP:UDP phosphotransferase | ATP + UDP <-> ADP + UTP | cytosol | 2.7.4.6 | k141_40544_1358_1996 | -
ATP:GDP phosphotransferase | ATP + GDP <-> ADP + GTP | cytosol | 2.7.4.6 | k141_40544_1358_1996 | -
ATP:nucleoside-diphosphate phosphotransferase | ATP + NDP <-> ADP + NTP | cytosol | 2.7.4.6 | k141_40544_1358_1996 | -
ATP:CDP phosphotransferase | ATP + CDP <-> ADP + CTP | cytosol | 2.7.4.6 | k141_40544_1358_1996 | -
ATP:IDP phosphotransferase | ATP + IDP <-> ADP + ITP | cytosol | 2.7.4.6 | k141_40544_1358_1996 | -
ATP:dADP phosphotransferase | ATP + dADP <-> ADP + dATP | cytosol | 2.7.4.6 | k141_40544_1358_1996 | -
ATP:dGDP phosphotransferase | ATP + dGDP <-> ADP + dGTP | cytosol | 2.7.4.6 | k141_40544_1358_1996 | -
ATP:dTDP phosphotransferase | ATP + dTDP <-> ADP + TTP | cytosol | 2.7.4.6 | k141_40544_1358_1996 | -
ATP:dCDP phosphotransferase | ATP + dCDP <-> ADP + dCTP | cytosol | 2.7.4.6 | k141_40544_1358_1996 | -
ATP:dUDP phosphotransferase | ATP + dUDP <-> ADP + dUTP | cytosol | 2.7.4.6 | k141_40544_1358_1996 | -
ATP:dIDP phosphotransferase | ATP + dIDP <-> ADP + dITP | cytosol | 2.7.4.6 | k141_40544_1358_1996 | -
ATP:deoxynucleoside-phosphate phosphotransferase | ATP + Deoxynucleoside phosphate <-> ADP + Deoxynucleoside diphosphate | cytosol | 2.7.4.25, 2.7.4.14, 2.7.4.13 | k141_143003_1265_627 or k141_98443_3869_4501 | -